One subsystem of AC (cumbof/muODE), a genome-scale metabolic model of an organism or community that the file does not name: 10 reactions and 6 genes.

1. alpha-D-Glucose 1-phosphate 1,6-phosphomutase, EC 5.4.2.2
   Glucose-1-phosphate <-> D-glucose-6-phosphate  (cytosol)
   Genes: CP102254_1_3395

2. D-Ribose 1,5-phosphomutase, EC 5.4.2.7
   Ribose 1-phosphate <-> ribose-5-phosphate  (cytosol)
   Genes: CP102254_1_1578 or CP102254_1_3395

3. dTTP:alpha-D-glucose-1-phosphate thymidylyltransferase, EC 2.7.7.24
   Glucose-1-phosphate + TTP <-> PPi + dTDPglucose  (cytosol)
   Genes: CP102254_1_3357

4. dTDPglucose 4,6-hydro-lyase, EC 4.2.1.46
   dTDPglucose -> H2O + dTDP-4-oxo-6-deoxy-D-glucose  (cytosol)
   Genes: CP102254_1_3356

5. dTDP-4-dehydro-6-deoxy-D-glucose 3,5-epimerase, EC 5.1.3.13
   dTDP-4-oxo-6-deoxy-D-glucose <-> dTDP-4-oxo-L-rhamnose  (cytosol)
   Genes: CP102254_1_3354

6. dTDP-6-deoxy-L-mannose:NADP+ 4-oxidoreductase, EC 1.1.1.133
   NADP + dTDP-rhamnose <-> H+ + NADPH + dTDP-4-oxo-L-rhamnose  (cytosol)
   Genes: CP102254_1_3355

7. alpha-D-Hexose 1-phosphate 1,6-phosphomutase, EC 5.4.2.2
   alpha-D-Hexose 1-phosphate <-> alpha-D-Hexose 6-phosphate  (cytosol)
   Genes: CP102254_1_3395

8. dTDP-6-deoxy-L-mannose:NADP+ 4-oxidoreductase, EC 1.1.1.133
   NADP + GDP-L-rhamnose <-> H+ + NADPH + GDP-4-oxo-L-rhamnose  (cytosol)
   Genes: CP102254_1_3355

9. alpha-D-glucose 1,6-phosphomutase, EC 5.4.2.2
   Glucose-1-phosphate <-> beta-D-Glucose 6-phosphate  (cytosol)
   Genes: CP102254_1_3395

10. D-Ribose 1,5-phosphomutase, EC 5.4.2.7
   Ribose 1-phosphate <-> alpha-D-Ribose 5-phosphate  (cytosol)
   Genes: CP102254_1_1578 or CP102254_1_3395

Subsystem: dTDP-L-rhamnose biosynthesis